A KEGG organism pathway
Organism: Rhodococcus oxybenzonivorans (Prokaryotes > Bacteria > Actinomycetota > Rhodococcus)
The steps and any description are KEGG's general ones. This genome's genes are matched to them by orthology.
Only part of this genome's gene assignments is listed here. (part 2 of 2)

[Reaction sequence 13]
(5) 2-Succinylbenzoate => 2-Succinylbenzoyl-CoA. ATP + 2-Succinylbenzoate + CoA <=> AMP + Diphosphate + 2-Succinylbenzoyl-CoA (R04030, EC 6.2.1.26). Catalysed by o-succinylbenzoate---CoA ligase: CBI38_08030.
(6) 2-Succinylbenzoyl-CoA => 1,4-Dihydroxy-2-naphthoyl-CoA. 2-Succinylbenzoyl-CoA <=> 1,4-Dihydroxy-2-naphthoyl-CoA + H2O (R07263, EC 4.1.3.36). Catalysed by naphthoate synthase: CBI38_08060, CBI38_28055, CBI38_34335.
(7) 1,4-Dihydroxy-2-naphthoyl-CoA => 1,4-Dihydroxy-2-naphthoate. 1,4-Dihydroxy-2-naphthoyl-CoA + H2O <=> 1,4-Dihydroxy-2-naphthoate + CoA (R07262, EC 3.1.2.28). Catalysed by 1,4-dihydroxy-2-naphthoyl-CoA hydrolase: CBI38_15265.
(8) 1,4-Dihydroxy-2-naphthoate + all-trans-Polyprenyl diphosphate => Demethylmenaquinol. all-trans-Polyprenyl diphosphate + 1,4-Dihydroxy-2-naphthoate <=> Demethylmenaquinol + Diphosphate + CO2 (R10757, EC 2.5.1.74). Catalysed by 1,4-dihydroxy-2-naphthoate polyprenyltransferase: CBI38_07990.
(9) Demethylmenaquinol => Menaquinol. Demethylmenaquinol + S-Adenosyl-L-methionine <=> Menaquinol + S-Adenosyl-L-homocysteine (R09736, EC 2.1.1.163). Catalysed by demethylmenaquinone methyltransferase / 2-methoxy-6-polyprenyl-1,4-benzoquinol methylase: CBI38_08105.

[Reaction sequence 14]
(1) L-Glutamine => Carbamoyl phosphate. 2 ATP + L-Glutamine + HCO3- + H2O <=> 2 ADP + Orthophosphate + L-Glutamate + Carbamoyl phosphate (R00575, EC 6.3.5.5). Catalysed by carbamoyl-phosphate synthase large subunit: carB (CBI38_15975); carbamoyl-phosphate synthase small subunit: CBI38_15980.
(2) Carbamoyl phosphate => N-Carbamoyl-L-aspartate. Carbamoyl phosphate + L-Aspartate <=> Orthophosphate + N-Carbamoyl-L-aspartate (R01397, EC 2.1.3.2). Catalysed by aspartate carbamoyltransferase catalytic subunit: CBI38_15995.
(3) N-Carbamoyl-L-aspartate => (S)-Dihydroorotate. (S)-Dihydroorotate + H2O <=> N-Carbamoyl-L-aspartate (R01993, EC 3.5.2.3). Catalysed by dihydroorotase: pyrC (CBI38_15990).
(4) (S)-Dihydroorotate => Orotate. (S)-Dihydroorotate + Quinone <=> Orotate + Hydroquinone (R01868, EC 1.3.5.2). Catalysed by dihydroorotate dehydrogenase: CBI38_13375.
(5) Orotate + 5-Phospho-alpha-D-ribose 1-diphosphate => Orotidine 5'-phosphate. Orotidine 5'-phosphate + Diphosphate <=> Orotate + 5-Phospho-alpha-D-ribose 1-diphosphate (R01870, EC 2.4.2.10). Catalysed by orotate phosphoribosyltransferase: CBI38_23815.
(6) Orotidine 5'-phosphate => UMP. Orotidine 5'-phosphate <=> UMP + CO2 (R00965, EC 4.1.1.23). Catalysed by orotidine-5'-phosphate decarboxylase: CBI38_15970.

[Reaction sequence 15 (genes listed for only part of it)]
(1) Sulfur-carrier protein => Adenylyl-[sulfur-carrier protein]. Reaction R07459.
(2) Adenylyl-[sulfur-carrier protein] => Thiocarboxy-[sulfur-carrier protein]. Reaction R07461.
(3) New starting compound: Glycine => Iminoglycine. Glycine + Oxygen <=> Iminoglycine + Hydrogen peroxide (R07463, EC 1.4.3.19). Catalysed by glycine oxidase: CBI38_07200.
(4) 1-Deoxy-D-xylulose 5-phosphate + Iminoglycine + Thiocarboxy-[sulfur-carrier protein] => 2-[(2R,5Z)-2-Carboxy-4-methylthiazol-5(2H)-ylidene]ethyl phosphate. 1-Deoxy-D-xylulose 5-phosphate + Iminoglycine + Thiocarboxy-[sulfur-carrier protein] <=> 2-[(2R,5Z)-2-Carboxy-4-methylthiazol-5(2H)-ylidene]ethyl phosphate + Sulfur-carrier protein + 2 H2O (R10247, EC 2.8.1.10). Catalysed by thiazole synthase: thiG (CBI38_07210), thiG (CBI38_30260).
(5) 2-[(2R,5Z)-2-Carboxy-4-methylthiazol-5(2H)-ylidene]ethyl phosphate => 2-(2-Carboxy-4-methylthiazol-5-yl)ethyl phosphate. Reaction R09977.
(6) New starting compound: Aminoimidazole ribotide => 4-Amino-2-methyl-5-(phosphooxymethyl)pyrimidine. Aminoimidazole ribotide + S-Adenosyl-L-methionine <=> 4-Amino-2-methyl-5-(phosphooxymethyl)pyrimidine + 5'-Deoxyadenosine + L-Methionine + Formate + CO (R03472, EC 4.1.99.17). Catalysed by phosphomethylpyrimidine synthase: CBI38_07240.
(7) 4-Amino-2-methyl-5-(phosphooxymethyl)pyrimidine => 4-Amino-5-hydroxymethyl-2-methylpyrimidine diphosphate. ATP + 4-Amino-2-methyl-5-(phosphooxymethyl)pyrimidine <=> ADP + 4-Amino-5-hydroxymethyl-2-methylpyrimidine diphosphate (R04509, EC 2.7.4.7). Catalysed by hydroxymethylpyrimidine/phosphomethylpyrimidine kinase: CBI38_07235.
(8) 4-Amino-5-hydroxymethyl-2-methylpyrimidine diphosphate + 2-(2-Carboxy-4-methylthiazol-5-yl)ethyl phosphate => Thiamin monophosphate. 4-Amino-5-hydroxymethyl-2-methylpyrimidine diphosphate + 2-(2-Carboxy-4-methylthiazol-5-yl)ethyl phosphate <=> Thiamin monophosphate + Diphosphate + CO2 (R10712, EC 2.5.1.3). Catalysed by thiamine-phosphate pyrophosphorylase: CBI38_07195.
(9) Thiamin monophosphate => Thiamin diphosphate. ATP + Thiamin monophosphate <=> ADP + Thiamin diphosphate (R00617, EC 2.7.4.16). Catalysed by thiamine-monophosphate kinase: CBI38_18230.

[Reaction sequence 16 (genes listed for only part of it)]
(1) L-Tryptophan => L-Formylkynurenine. L-Tryptophan + Oxygen <=> L-Formylkynurenine (R00678, EC 1.13.11.11). Catalysed by tryptophan 2,3-dioxygenase: CBI38_08995.
(2) L-Formylkynurenine => L-Kynurenine. Reaction R01959.
(3) L-Kynurenine => 3-Hydroxy-L-kynurenine. Reaction R01960.
(4) 3-Hydroxy-L-kynurenine => 3-Hydroxyanthranilate. 3-Hydroxy-L-kynurenine + H2O <=> 3-Hydroxyanthranilate + L-Alanine (R02668, EC 3.7.1.3). Catalysed by kynureninase: CBI38_09000.
(5) 3-Hydroxyanthranilate => 2-Amino-3-carboxymuconate semialdehyde. Reaction R02665.
(6) 2-Amino-3-carboxymuconate semialdehyde => Quinolinate. Quinolinate + H2O <=> 2-Amino-3-carboxymuconate semialdehyde (R04293). Non-enzymatic.
(7) Quinolinate => Nicotinate D-ribonucleotide. Nicotinate D-ribonucleotide + Diphosphate + CO2 <=> Quinolinate + 5-Phospho-alpha-D-ribose 1-diphosphate (R03348, EC 2.4.2.19). Catalysed by nicotinate-nucleotide pyrophosphorylase (carboxylating): CBI38_12720.
(8) Nicotinate D-ribonucleotide => Deamino-NAD+. ATP + Nicotinate D-ribonucleotide <=> Diphosphate + Deamino-NAD+ (R03005, EC 2.7.7.18). Catalysed by nicotinate-nucleotide adenylyltransferase: CBI38_11365.
(9) Deamino-NAD+ => NAD+. ATP + Deamino-NAD+ + Ammonia <=> AMP + Diphosphate + NAD+ (R00189, EC 6.3.1.5). Catalysed by NAD+ synthase: CBI38_18610.

[Reaction sequence 17 (genes listed for only part of it)]
(1) L-Valine <=> 3-Methyl-2-oxobutanoic acid. L-Valine + 2-Oxoglutarate <=> 3-Methyl-2-oxobutanoic acid + L-Glutamate (R01214, EC 2.6.1.42). Catalysed by branched-chain amino acid aminotransferase: CBI38_09240, CBI38_09955, CBI38_12135.
(2) 3-Methyl-2-oxobutanoic acid => 2-Dehydropantoate. 5,10-Methylenetetrahydrofolate + 3-Methyl-2-oxobutanoic acid + H2O <=> Tetrahydrofolate + 2-Dehydropantoate (R01226, EC 2.1.2.11). Catalysed by 3-methyl-2-oxobutanoate hydroxymethyltransferase: CBI38_12025.
(3) 2-Dehydropantoate => (R)-Pantoate. Reaction R02472.
(4) New starting compound: L-Aspartate => beta-Alanine. L-Aspartate <=> beta-Alanine + CO2 (R00489, EC 4.1.1.11). Catalysed by aspartate 1-decarboxylase: CBI38_03645.
(5) (R)-Pantoate + beta-Alanine => Pantothenate. ATP + (R)-Pantoate + beta-Alanine <=> AMP + Diphosphate + Pantothenate (R02473, EC 6.3.2.1). Catalysed by pantoate--beta-alanine ligase: CBI38_03640.

[Reaction sequence 18 (genes listed for only part of it)]
(1) GTP => (8S)-3',8-Cyclo-7,8-dihydroguanosine 5'-triphosphate. GTP + S-Adenosyl-L-methionine + Reduced acceptor <=> (8S)-3',8-Cyclo-7,8-dihydroguanosine 5'-triphosphate + 5'-Deoxyadenosine + L-Methionine + Acceptor (R09394, EC 4.1.99.22). Catalysed by GTP 3',8-cyclase: CBI38_18625.
(2) (8S)-3',8-Cyclo-7,8-dihydroguanosine 5'-triphosphate => Precursor Z. (8S)-3',8-Cyclo-7,8-dihydroguanosine 5'-triphosphate + H2O <=> Precursor Z + Diphosphate (R11372, EC 4.6.1.17). Catalysed by cyclic pyranopterin monophosphate synthase: CBI38_18635.
(3) Precursor Z => Molybdopterin. Precursor Z + 2 Thiocarboxy-[sulfur-carrier protein] <=> Molybdopterin + 2 Sulfur-carrier protein (R09395, EC 2.8.1.12). Catalysed by molybdopterin synthase catalytic subunit: CBI38_18640.
(4) Molybdopterin => Adenylated molybdopterin. Reaction R09726.
(5) Adenylated molybdopterin => Molybdoenzyme molybdenum cofactor. Adenylated molybdopterin + Molybdate <=> Molybdoenzyme molybdenum cofactor + AMP + H2O (R09735, EC 2.10.1.1). Catalysed by molybdopterin molybdotransferase: CBI38_18630, CBI38_23130.

[Reaction sequence 19 (genes listed for only part of it)]
(1) Tetrahydrofolate => 5,10-Methylenetetrahydrofolate. 5,10-Methylenetetrahydrofolate + Glycine + H2O <=> Tetrahydrofolate + L-Serine (R00945, EC 2.1.2.1). Catalysed by glycine hydroxymethyltransferase: CBI38_22020, CBI38_23410.
(2) 5,10-Methylenetetrahydrofolate <=> 5,10-Methenyltetrahydrofolate. 5,10-Methylenetetrahydrofolate + NADP+ <=> 5,10-Methenyltetrahydrofolate + NADPH (R01220, EC 1.5.1.5). Catalysed by methylenetetrahydrofolate dehydrogenase (NADP+) / methenyltetrahydrofolate cyclohydrolase: CBI38_19600, CBI38_23365.
(3) 5,10-Methenyltetrahydrofolate <=> 10-Formyltetrahydrofolate. 5,10-Methenyltetrahydrofolate + H2O <=> 10-Formyltetrahydrofolate + H+ (R01655, EC 3.5.4.9). Catalysed by methylenetetrahydrofolate dehydrogenase (NADP+) / methenyltetrahydrofolate cyclohydrolase: CBI38_19600, CBI38_23365; methenyltetrahydrofolate cyclohydrolase: CBI38_23390.
(4) 10-Formyltetrahydrofolate => Tetrahydrofolate. Reaction R00943.

[Further reactions]
Cobalt-sirohydrochlorin => Cobalt-factor III. Cobalt-sirohydrochlorin + S-Adenosyl-L-methionine <=> Cobalt-factor III + S-Adenosyl-L-homocysteine (R05808, EC 2.1.1.151). Catalysed by precorrin-2 C20-methyltransferase / precorrin-3B C17-methyltransferase: CBI38_13695.
Cobalt-precorrin 4 => Cobalt-precorrin 5A. Cobalt-precorrin 4 + S-Adenosyl-L-methionine <=> Cobalt-precorrin 5A + S-Adenosyl-L-homocysteine (R05810, EC 2.1.1.271). Catalysed by precorrin-4/cobalt-precorrin-4 C11-methyltransferase: CBI38_13645.
Cobalt-precorrin 6 => Cobalt-dihydro-precorrin 6. Cobalt-precorrin 6 + NADH + H+ <=> Cobalt-dihydro-precorrin 6 + NAD+ (R05812, EC 1.3.1.106). Catalysed by precorrin-6A/cobalt-precorrin-6A reductase: CBI38_13650.
Cobalt-dihydro-precorrin 6 => Cobalt-precorrin 7. Cobalt-dihydro-precorrin 6 + S-Adenosyl-L-methionine <=> Cobalt-precorrin 7 + S-Adenosyl-L-homocysteine + CO2 (R07774, EC 2.1.1.196). Catalysed by precorrin-6B C5,15-methyltransferase / cobalt-precorrin-6B C5,C15-methyltransferase: CBI38_13640.
Cobalt-precorrin 7 => Cobalt-precorrin 8. Cobalt-precorrin 7 + S-Adenosyl-L-methionine <=> Cobalt-precorrin 8 + S-Adenosyl-L-homocysteine (R07775, EC 2.1.1.289). Catalysed by precorrin-6B C5,15-methyltransferase / cobalt-precorrin-6B C5,C15-methyltransferase: CBI38_13640.
Cobalt-precorrin 8 <=> Cobyrinate (R05814, EC 5.4.99.60). Catalysed by precorrin-8X/cobalt-precorrin-8 methylmutase: cobH.
Cobyrinate => Cob(II)yrinate a,c diamide. Cobyrinate + 2 L-Glutamine + 2 ATP + 2 H2O <=> Cob(II)yrinate a,c diamide + 2 L-Glutamate + 2 ADP + 2 Orthophosphate (R05815, EC 6.3.5.11). Catalysed by cobyrinic acid a,c-diamide synthase: CBI38_17815.
3-Ketoglutaryl-[acp] methyl ester => 3-Hydroxyglutaryl-[acp] methyl ester. 3-Ketoglutaryl-[acp] methyl ester + NADPH + H+ <=> 3-Hydroxyglutaryl-[acp] methyl ester + NADP+ (R10116, EC 1.1.1.100). Catalysed by 3-oxoacyl-[acyl-carrier protein] reductase: CBI38_01205, CBI38_04315, CBI38_04565, CBI38_05340, CBI38_06160, CBI38_06225, CBI38_16355, CBI38_22480, CBI38_25320, CBI38_25830, CBI38_26465, CBI38_26660, CBI38_26865, CBI38_26900, CBI38_28080, CBI38_28265, CBI38_30675.
3-Ketopimeloyl-[acp] methyl ester => 3-Hydroxypimeloyl-[acp] methyl ester. 3-Ketopimeloyl-[acp] methyl ester + NADPH + H+ <=> 3-Hydroxypimeloyl-[acp] methyl ester + NADP+ (R10120, EC 1.1.1.100). Catalysed by 3-oxoacyl-[acyl-carrier protein] reductase: CBI38_01205, CBI38_04315, CBI38_04565, CBI38_05340, CBI38_06160, CBI38_06225, CBI38_16355, CBI38_22480, CBI38_25320, CBI38_25830, CBI38_26465, CBI38_26660, CBI38_26865, CBI38_26900, CBI38_28080, CBI38_28265, CBI38_30675.
2-Polyprenyl-6-hydroxyphenol => 2-Polyprenyl-6-methoxyphenol. 2-Polyprenyl-6-hydroxyphenol + S-Adenosyl-L-methionine <=> 2-Polyprenyl-6-methoxyphenol + S-Adenosyl-L-homocysteine (R08769, EC 2.1.1.222). Catalysed by 2-polyprenyl-6-hydroxyphenyl methylase / 3-demethylubiquinone-9 3-methyltransferase: CBI38_26005, CBI38_36245.
2-Methoxy-6-all-trans-polyprenyl-1,4-benzoquinol => 5-Methoxy-2-methyl-3-(all-trans-polyprenyl)benzene-1,4-diol. S-Adenosyl-L-methionine + 2-Methoxy-6-all-trans-polyprenyl-1,4-benzoquinol <=> S-Adenosyl-L-homocysteine + 5-Methoxy-2-methyl-3-(all-trans-polyprenyl)benzene-1,4-diol (R09737, EC 2.1.1.201). Catalysed by demethylmenaquinone methyltransferase / 2-methoxy-6-polyprenyl-1,4-benzoquinol methylase: CBI38_08105.
3-Demethylubiquinol => Ubiquinol. S-Adenosyl-L-methionine + 3-Demethylubiquinol <=> S-Adenosyl-L-homocysteine + Ubiquinol (R12657, EC 2.1.1.64). Catalysed by 2-polyprenyl-6-hydroxyphenyl methylase / 3-demethylubiquinone-9 3-methyltransferase: CBI38_26005, CBI38_36245.
D-Fructose 6-phosphate => D-Mannose 6-phosphate. D-Mannose 6-phosphate <=> D-Fructose 6-phosphate (R00772, EC 5.3.1.8). Catalysed by mannose-6-phosphate isomerase: CBI38_19170.
D-Mannose 1-phosphate => GDP-mannose. GTP + D-Mannose 1-phosphate <=> Diphosphate + GDP-mannose (R00885, EC 2.7.7.13). Catalysed by mannose-1-phosphate guanylyltransferase: CBI38_19215.
D-Glucose 1-phosphate => UDP-glucose. UTP + D-Glucose 1-phosphate <=> Diphosphate + UDP-glucose (R00289, EC 2.7.7.9). Catalysed by UTP--glucose-1-phosphate uridylyltransferase: CBI38_23135.
UDP-glucose => UDP-glucuronate. UDP-glucose + H2O + 2 NAD+ <=> UDP-glucuronate + 2 NADH + 2 H+ (R00286, EC 1.1.1.22). Catalysed by UDPglucose 6-dehydrogenase: CBI38_14630, CBI38_24095.
2-Oxo-3-hydroxy-4-phosphobutanoate <=> O-Phospho-4-hydroxy-L-threonine. O-Phospho-4-hydroxy-L-threonine + 2-Oxoglutarate <=> 2-Oxo-3-hydroxy-4-phosphobutanoate + L-Glutamate (R05085, EC 2.6.1.52). Catalysed by phosphoserine aminotransferase: CBI38_06545.
Pyridoxine phosphate => Pyridoxal phosphate. Pyridoxine phosphate + Oxygen <=> Hydrogen peroxide + Pyridoxal phosphate (R00278, EC 1.4.3.5). Catalysed by pyridoxamine 5'-phosphate oxidase: CBI38_06555, CBI38_22625.
(2S)-2-Phospholactate => (2S)-Lactyl-2-diphospho-5'-guanosine. (2S)-2-Phospholactate + GTP <=> (2S)-Lactyl-2-diphospho-5'-guanosine + Diphosphate (R09397, EC 2.7.7.68). Catalysed by 2-phospho-L-lactate/phosphoenolpyruvate guanylyltransferase: CBI38_18260.
(2S)-Lactyl-2-diphospho-5'-guanosine + 7,8-Didemethyl-8-hydroxy-5-deazariboflavin => Coenzyme F420-0. 7,8-Didemethyl-8-hydroxy-5-deazariboflavin + (2S)-Lactyl-2-diphospho-5'-guanosine <=> Coenzyme F420-0 + GMP (R09398, EC 2.7.8.28). Catalysed by LPPG:FO 2-phospho-L-lactate transferase: CBI38_19200.
Iminoaspartate => Quinolinate. Quinolinate + 2 H2O + Orthophosphate <=> Iminoaspartate + Glycerone phosphate (R04292, EC 2.5.1.72). Catalysed by quinolinate synthase: CBI38_12710.
3-Aminopropanal => beta-Alanine. 3-Aminopropanal + NAD+ + H2O <=> beta-Alanine + NADH + H+ (R00904, EC 1.2.1.3). Catalysed by aldehyde dehydrogenase (NAD+): CBI38_01050, CBI38_04880, CBI38_05425, CBI38_05490, CBI38_05600, CBI38_09085, CBI38_16315, CBI38_16405, CBI38_16550, CBI38_16585, CBI38_25405, CBI38_25695, CBI38_26420, CBI38_28160, CBI38_32210, CBI38_37030.
8-Amino-7-(carboxyamino)nonanoate => Dethiobiotin. 8-Amino-7-(carboxyamino)nonanoate + ATP <=> Dethiobiotin + ADP + Orthophosphate (R12934, EC 6.3.3.3). Catalysed by dethiobiotin synthetase: CBI38_12630.
L-Glutamate => gamma-L-Glutamyl-L-cysteine. ATP + L-Glutamate + L-Cysteine <=> ADP + Orthophosphate + gamma-L-Glutamyl-L-cysteine (R00894, EC 6.3.2.2). Catalysed by glutamate---cysteine ligase: CBI38_22570.
D-Ribose 5-phosphate + D-Glyceraldehyde 3-phosphate + L-Glutamine => Pyridoxal phosphate. D-Ribose 5-phosphate + D-Glyceraldehyde 3-phosphate + L-Glutamine <=> Pyridoxal phosphate + L-Glutamate + 3 H2O + Orthophosphate (R10089, EC 4.3.3.6). Catalysed by pyridoxal 5'-phosphate synthase pdxS subunit: CBI38_16900, CBI38_30210; pyridoxal 5'-phosphate synthase pdxT subunit: CBI38_16875.
Chorismate => 4-Amino-4-deoxychorismate. Chorismate + L-Glutamine <=> 4-Amino-4-deoxychorismate + L-Glutamate (R01716, EC 2.6.1.85). Catalysed by para-aminobenzoate synthetase component II: CBI38_00155; para-aminobenzoate synthetase: CBI38_20240.
4-Amino-4-deoxychorismate => 4-Aminobenzoate. 4-Amino-4-deoxychorismate <=> 4-Aminobenzoate + Pyruvate (R05553, EC 4.1.3.38). Catalysed by 4-amino-4-deoxychorismate lyase: CBI38_05955.
Phylloquinone => Phylloquinol. Phylloquinone + NADH + H+ <=> Phylloquinol + NAD+ (R03816, EC 1.6.5.2). Catalysed by NAD(P)H dehydrogenase (quinone): CBI38_07455.
Heme => Heme O. Heme + H2O + trans,trans-Farnesyl diphosphate <=> Heme O + Diphosphate (R07411, EC 2.5.1.141). Catalysed by heme o synthase: CBI38_15795.
Heme O => Heme A. Heme O + H2O + 2 Acceptor <=> Heme A + 2 Reduced acceptor (R07412, EC 1.17.99.9). Catalysed by heme a synthase: CBI38_15780.
GTP => 7,8-Dihydroneopterin 3'-triphosphate. GTP + H2O <=> 7,8-Dihydroneopterin 3'-triphosphate + Formate (R00424, EC 3.5.4.16). Catalysed by GTP cyclohydrolase IA: CBI38_01480, CBI38_03605, CBI38_30085.
4-Methyl-5-(2-phosphooxyethyl)thiazole + 4-Amino-5-hydroxymethyl-2-methylpyrimidine diphosphate => Thiamin monophosphate. 4-Amino-5-hydroxymethyl-2-methylpyrimidine diphosphate + 4-Methyl-5-(2-phosphooxyethyl)thiazole <=> Diphosphate + Thiamin monophosphate (R03223, EC 2.5.1.3). Catalysed by thiamine-phosphate pyrophosphorylase: CBI38_07195.
Menaquinone => Menaquinol. Menaquinone + H+ + NADH <=> Menaquinol + NAD+ (R02964, EC 1.6.5.2). Catalysed by NAD(P)H dehydrogenase (quinone): CBI38_07455.
NAD+ => NADP+. ATP + NAD+ <=> ADP + NADP+ (R00104, EC 2.7.1.23). Catalysed by NAD+ kinase: CBI38_13180.
Dihydrofolate <=> Folate. Dihydrofolate + NAD+ <=> Folate + NADH + H+ (R02235, EC 1.5.1.3). Catalysed by dihydrofolate reductase: CBI38_06990.
Folate => Tetrahydrofolate. Tetrahydrofolate + 2 NAD+ <=> Folate + 2 NADH + 2 H+ (R00937, EC 1.5.1.3). Catalysed by dihydrofolate reductase: CBI38_06990.
Tetrahydrofolate <=> THF-L-glutamate. ATP + Tetrahydrofolate + L-Glutamate <=> ADP + Orthophosphate + THF-L-glutamate (R00942, EC 6.3.2.17). Catalysed by dihydrofolate synthase / folylpolyglutamate synthase: CBI38_11265.
Folate => Tetrahydrofolate. Tetrahydrofolate + 2 NADP+ <=> Folate + 2 NADPH + 2 H+ (R00940, EC 1.5.1.3). Catalysed by dihydrofolate reductase: CBI38_06990.
Dihydrofolate <=> Folate. Dihydrofolate + NADP+ <=> Folate + NADPH + H+ (R02236, EC 1.5.1.3). Catalysed by dihydrofolate reductase: CBI38_06990.
Thiamine => 5-(2-Hydroxyethyl)-4-methylthiazole + 4-Amino-5-hydroxymethyl-2-methylpyrimidine. Thiamine + H2O <=> 4-Amino-5-hydroxymethyl-2-methylpyrimidine + 5-(2-Hydroxyethyl)-4-methylthiazole + H+ (R02133, EC 3.5.99.2). Catalysed by thiaminase (transcriptional activator TenA): CBI38_10115.
4-Amino-5-hydroxymethyl-2-methylpyrimidine => 4-Amino-2-methyl-5-(phosphooxymethyl)pyrimidine. ATP + 4-Amino-5-hydroxymethyl-2-methylpyrimidine <=> ADP + 4-Amino-2-methyl-5-(phosphooxymethyl)pyrimidine (R03471, EC 2.7.1.49). Catalysed by hydroxymethylpyrimidine/phosphomethylpyrimidine kinase: CBI38_07235.
Enzyme N6-(dihydrolipoyl)lysine <=> Enzyme N6-(lipoyl)lysine. Enzyme N6-(dihydrolipoyl)lysine + NAD+ <=> Enzyme N6-(lipoyl)lysine + NADH + H+ (R07618, EC 1.8.1.4). Catalysed by dihydrolipoyl dehydrogenase: CBI38_07445, CBI38_22310, CBI38_29245.
L-Methionine => S-Adenosyl-L-methionine. Orthophosphate + Diphosphate + S-Adenosyl-L-methionine <=> ATP + L-Methionine + H2O (R00177, EC 2.5.1.6). Catalysed by S-adenosylmethionine synthetase: CBI38_15945.
Nicotinamide => Nicotinate. Nicotinamide + H2O <=> Nicotinate + Ammonia (R01268, EC 3.5.1.19). Catalysed by nicotinamidase/pyrazinamidase: CBI38_10760.
Cob(I)alamin => Cobamide coenzyme. ATP + Cob(I)alamin <=> Triphosphate + Cobamide coenzyme (R01492, EC 2.5.1.17). Catalysed by cob(I)alamin adenosyltransferase: CBI38_10635; cob(I)alamin adenosyltransferase: CBI38_17820.
3-(4-Hydroxyphenyl)pyruvate => Homogentisate. 3-(4-Hydroxyphenyl)pyruvate + Oxygen <=> Homogentisate + CO2 (R02521, EC 1.13.11.27). Catalysed by 4-hydroxyphenylpyruvate dioxygenase: CBI38_07895, CBI38_29025.
L-Cysteine => [Enzyme]-S-sulfanylcysteine. [Enzyme]-cysteine + L-Cysteine <=> [Enzyme]-S-sulfanylcysteine + L-Alanine (R07460, EC 2.8.1.7). Catalysed by cysteine desulfurase: CBI38_18440, CBI38_22575.
Reduced FMN => Dimethylbenzimidazole. Reduced FMN + Oxygen <=> Dimethylbenzimidazole + D-Erythrose 4-phosphate + H2O (R09083, EC 1.13.11.79). Catalysed by 5,6-dimethylbenzimidazole synthase: CBI38_18650.
7,8-Dihydrobiopterin => Tetrahydrobiopterin. Tetrahydrobiopterin + NADP+ <=> 7,8-Dihydrobiopterin + NADPH + H+ (R11765, EC 1.5.1.3). Catalysed by dihydrofolate reductase: CBI38_06990.
THF-polyglutamate <=> THF-polyglutamate. ATP + THF-polyglutamate(n) + L-Glutamate <=> ADP + Orthophosphate + THF-polyglutamate(n+1) (R04241, EC 6.3.2.17). Catalysed by dihydrofolate synthase / folylpolyglutamate synthase: CBI38_11265.

Name of this pathway: Biosynthesis of cofactors - Rhodococcus oxybenzonivorans
KEGG pathway roz01240

[Modules complete in this genome]
Tetrahydrofolate biosynthesis, GTP => THF (M00126)
Adenine ribonucleotide biosynthesis, IMP => ADP,ATP (M00049)
Pyrimidine ribonucleotide biosynthesis, UMP => UDP/UTP,CDP/CTP (M00052)
Coenzyme A biosynthesis, pantothenate => CoA (M00120)
Cobalamin biosynthesis, cobyrinate a,c-diamide => cobalamin (M00122)
Biotin biosynthesis, pimeloyl-ACP/CoA => biotin (M00123)
Siroheme biosynthesis, glutamyl-tRNA => siroheme (M00846)
Lipoic acid biosynthesis, plants and bacteria, octanoyl-ACP => dihydrolipoyl-E2/H (M00881)
Heme biosynthesis, bacteria, glutamyl-tRNA => coproporphyrin III => heme (M00926)
Cobalamin biosynthesis, aerobic, uroporphyrinogen III => precorrin 2 => cobyrinate a,c-diamide (M00925)
Pyridoxal phosphate biosynthesis, R5P + glyceraldehyde-3P + glutamine => pyridoxal-P (M00916)
